One subsystem of Bt (Clem-Jos/pairwise_tool_comp), a genome-scale metabolic model of Bacteroides thetaiotaomicron VPI-5482: 9 reactions and 85 genes.

1. N-acetylglucosaminidase, N-glycans, extracellular
   H2O + de-Fuc form of PA6 (w/o peptide linkage) → N-Acetyl-D-glucosamine + de-Fuc, reducing GlcNAc removed form of PA6 (w/o peptide linkage)  (extracellular)
   Genes: COBRAProtein69 or COBRAProtein70 or COBRAProtein71 or COBRAProtein72 or COBRAProtein73 or COBRAProtein74 or COBRAProtein75 or COBRAProtein76 or COBRAProtein77 or COBRAProtein78 or COBRAProtein79 or COBRAProtein80 or COBRAProtein81 or COBRAProtein82 or COBRAProtein83

2. sialidase, extracellular, EC 3.2.1.18
   2 H2O [cytoplasm] + de-Fuc, reducing GlcNAc removed form of PA6 (w/o peptide linkage) [extracellular] → 2 N-Acetylneuraminate [extracellular] + de-Fuc, reducing GlcNAc removed, de-Sia form of PA6 (w/o peptide linkage) [extracellular]
   Genes: COBRAProtein431 or COBRAProtein432 or COBRAProtein433

3. beta-galactosidase, extracellular, EC 3.2.1.23
   2 H2O + de-Fuc, reducing GlcNAc removed, de-Sia form of PA6 (w/o peptide linkage) → de-Fuc, reducing GlcNAc removed, de-Sia, de-Gal form of PA6 (w/o peptide linkage) + 2 D-Galactose  (extracellular)
   Genes: COBRAProtein202 or COBRAProtein435 or COBRAProtein470 or COBRAProtein471 or COBRAProtein472 or COBRAProtein473 or COBRAProtein474 or COBRAProtein434 or COBRAProtein475 or COBRAProtein476 or COBRAProtein477 or COBRAProtein478 or COBRAProtein479 or COBRAProtein480 or COBRAProtein481 or COBRAProtein482 or COBRAProtein483 or COBRAProtein484 or COBRAProtein485 or COBRAProtein486 or COBRAProtein182 or COBRAProtein487 or COBRAProtein488 or COBRAProtein489 or COBRAProtein490 or COBRAProtein183 or COBRAProtein491

4. beta-N-acetylhexosaminidase, extracellular, EC 3.2.1.52
   2 H2O + de-Fuc, reducing GlcNAc removed, de-Sia, de-Gal form of PA6 (w/o peptide linkage) → 2 N-Acetyl-D-glucosamine + (alpha-D-mannosyl)2-beta-D-mannosyl-N-acetylglucosamine  (extracellular)
   Genes: COBRAProtein69 or COBRAProtein70 or COBRAProtein71 or COBRAProtein72 or COBRAProtein73 or COBRAProtein74 or COBRAProtein75 or COBRAProtein76 or COBRAProtein77 or COBRAProtein78 or COBRAProtein79 or COBRAProtein80 or COBRAProtein81 or COBRAProtein82 or COBRAProtein83

5. alpha-mannosidase, extracellular, EC 3.2.1.24
   2 H2O + (alpha-D-mannosyl)2-beta-D-mannosyl-N-acetylglucosamine → 2 D-Mannose + beta-1,4-mannose-N-acetylglucosamine  (extracellular)
   Genes: COBRAProtein251 or COBRAProtein128 or COBRAProtein130 or COBRAProtein252 or COBRAProtein253 or COBRAProtein133 or COBRAProtein131 or COBRAProtein254 or COBRAProtein255 or COBRAProtein132

6. beta-mannosidase, extracellular, EC 3.2.1.25
   H2O + beta-1,4-mannose-N-acetylglucosamine → N-Acetyl-D-glucosamine + D-Mannose  (extracellular)
   Genes: COBRAProtein263 or COBRAProtein264 or COBRAProtein265 or COBRAProtein266 or COBRAProtein267

7. beta-N-acetylhexosaminidase, extracellular, EC 3.2.1.52
   H2O + N,N'-diacetylchitobiose → 2 N-Acetyl-D-glucosamine  (extracellular)
   Genes: COBRAProtein69 or COBRAProtein70 or COBRAProtein71 or COBRAProtein72 or COBRAProtein73 or COBRAProtein74 or COBRAProtein75 or COBRAProtein76 or COBRAProtein77 or COBRAProtein78 or COBRAProtein79 or COBRAProtein80 or COBRAProtein81 or COBRAProtein82 or COBRAProtein83

8. Alpha-mannan degradation, extracellular
   139 H2O + Alpha-mannan, yeast, has a MW of about 25000 (PMID: 5461381), equals ~ 140 mannose units. → 140 D-Mannose  (extracellular)
   Genes: (COBRAProtein128 or COBRAProtein129 or COBRAProtein130 or COBRAProtein131 or COBRAProtein132 or COBRAProtein133) and (COBRAProtein134 or COBRAProtein135 or COBRAProtein136 or COBRAProtein137 or COBRAProtein138 or COBRAProtein139) and (COBRAProtein140 or COBRAProtein141 or COBRAProtein142 or COBRAProtein143 or COBRAProtein144 or COBRAProtein145 or COBRAProtein146 or COBRAProtein147 or COBRAProtein148) and ((COBRAProtein149 and COBRAProtein150) or (COBRAProtein151 and COBRAProtein152) or (COBRAProtein153 and COBRAProtein154))

9. alpha-fucosidase, extracellular, EC 3.2.1.51
   H2O + PA6 → L-Fucose + de-Fuc form of PA6  (extracellular)
   Genes: COBRAProtein428 or COBRAProtein429 or COBRAProtein430

Subsystem: N-Glycan Degradation